Glycerolipid metabolism - Actinoalloteichus sp. AHMU CJ021
KEGG pathway acta00561
Organism: Actinoalloteichus sp. AHMU CJ021 (Prokaryotes > Bacteria > Actinomycetota > Actinoalloteichus)
Genes are placed on KEGG's reference pathway by orthology. The organism may not use every step.
Only part of this genome's gene assignments is listed here.
Class: Metabolism > Lipid metabolism

## Reactions
sn-Glycerol 3-phosphate => Glycerol. sn-Glycerol 3-phosphate + H2O <=> Glycerol + Orthophosphate (R00841, EC 3.1.3.21). Catalysed by glycerol-1-phosphatase: C1701_03995.
Glycerol => sn-Glycerol 3-phosphate. ATP + Glycerol <=> ADP + sn-Glycerol 3-phosphate (R00847, EC 2.7.1.30). Catalysed by glycerol kinase: glpK (C1701_14400).
Digalactosyl-diacylglycerol => 1,2-Diacyl-3-beta-D-galactosyl-sn-glycerol. Digalactosyl-diacylglycerol + H2O <=> 1,2-Diacyl-3-beta-D-galactosyl-sn-glycerol + D-Galactose (R04470, EC 3.2.1.22). Catalysed by alpha-galactosidase: C1701_20805.
Glycerone => Glycerone phosphate. Phosphoenolpyruvate + Glycerone <=> Pyruvate + Glycerone phosphate (R01012, EC 2.7.1.121). Catalysed by phosphoenolpyruvate---glycerone phosphotransferase subunit DhaK: C1701_17780; phosphoenolpyruvate---glycerone phosphotransferase subunit DhaL: dhaL (C1701_17785).
D-Glyceraldehyde <=> D-Glycerate. D-Glyceraldehyde + NAD+ + H2O <=> D-Glycerate + NADH + H+ (R01752, EC 1.2.1.3). Catalysed by aldehyde dehydrogenase (NAD+): C1701_01315, C1701_14210.
D-Glycerate => 2-Phospho-D-glycerate. D-Glycerate + ATP <=> 2-Phospho-D-glycerate + ADP (R08572, EC 2.7.1.165). Catalysed by glycerate 2-kinase: C1701_05595.
